One subsystem of KBase model GCF_000270285.1, a genome-scale metabolic model of Eggerthella sp. YY7918: 11 reactions and 11 genes.
The model file names no subsystems; reactions are grouped by the subsystem or pathway that their identifiers have in BiGG, VMH, KEGG or MetaCyc, so a group may be only a fragment of its pathway.

reaction | equation | compartment | EC | gene rule | PMID
N-Ribosylnicotinamide:orthophosphate ribosyltransferase | Phosphate + N-Ribosylnicotinamide <-> H+ + Nicotinamide + Ribose 1-phosphate | cytosol | 2.4.2.1 | EGYY_RS08420 | -
Nicotinamide amidohydrolase | H2O + Nicotinamide -> NH3 + Niacin | cytosol | 3.5.1.19, 3.5.1.4 | EGYY_RS01645 and EGYY_RS10625 and EGYY_RS01475 | -
Nicotinate D-ribonucleoside:orthophosphate ribosyltransferase | Phosphate + Nicotinate D-ribonucleoside <-> H+ + Niacin + Ribose 1-phosphate | cytosol | 2.4.2.1 | EGYY_RS08420 | -
Nicotinate D-ribonucleotide:diphosphate phosphoribosyltransferase | PPi + Nicotinate ribonucleotide <-> PRPP + Niacin | cytosol | 2.4.2.11 | EGYY_RS04900 | -
Nicotinate-nucleotide:pyrophosphate phosphoribosyltransferase (carboxylating) | H+ + PRPP + Quinolinate -> CO2 + PPi + Nicotinate ribonucleotide | cytosol | 2.4.2.19 | - | -
ATP:nicotinamide-nucleotide adenylyltransferase | ATP + Nicotinate ribonucleotide <-> PPi + Deamido-NAD | cytosol | 2.7.7.1, 2.7.7.18 | EGYY_RS08955 | -
deamido-NAD+:ammonia ligase (AMP-forming) | ATP + NH3 + Deamido-NAD -> NAD + PPi + AMP + 2 H+ | cytosol | 6.3.1.5, 6.3.5.1 | EGYY_RS11660 | -
NADPH:NAD+ oxidoreductase (B-specific) | NAD + NADPH <-> NADH + NADP | cytosol | 1.6.1.1, 1.6.1.2, 1.6.1.3 | EGYY_RS07370 or EGYY_RS07365 | -
ATP:NAD+ 2'-phosphotransferase | ATP + NAD <-> NADP + ADP + H+ | cytosol | 2.7.1.23 | EGYY_RS04665 and EGYY_RS07105 | -
L-aspartate:oxygen oxidoreductase | O2 + L-Aspartate -> H2O2 + H+ + Iminoaspartate | cytosol | 1.4.3.16 | - | -
glycerone phosphate:iminosuccinate alkyltransferase (cyclizing) | Glycerone-phosphate + Iminoaspartate -> 2 H2O + Phosphate + Quinolinate | cytosol | 2.5.1.72 | - | -

Subsystem: Nicotinate and nicotinamide metabolism